Cardiolipin Biosynthesis CL(20:2(11Z,14Z)/16:1(9Z)/16:0/20:4(5Z,8Z,11Z,14Z)) (SMP0298871)

Organism: Mus musculus
Category: Metabolite Pathway / Metabolic

Summary:
Cardiolipin (CL) is an important component of the inner mitochondrial membrane where it constitutes about 20% of the total lipid composition. It is essential for the optimal function of numerous enzymes that are involved in mitochondrial energy metabolism (Wikipedia). Cardiolipin biosynthesis occurs mainly in the mitochondria, but there also exists an alternative synthesis route for CDP-diacylglycerol that takes place in the endoplasmic reticulum. This second route may supplement this pathway. All membrane-localized enzymes are coloured dark green in the image. First, dihydroxyacetone phosphate (or glycerone phosphate) from glycolysis is used by the cytosolic enzyme glycerol-3-phosphate dehydrogenase [NAD(+)] to synthesize sn-glycerol 3-phosphate. Second, the mitochondrial outer membrane enzyme glycerol-3-phosphate acyltransferase esterifies an acyl-group to the sn-1 position of sn-glycerol 3-phosphate to form 1-acyl-sn-glycerol 3-phosphate (lysophosphatidic acid or LPA). Third, the enzyme 1-acyl-sn-glycerol-3-phosphate acyltransferase converts LPA into phosphatidic acid (PA or 1,2-diacyl-sn-glycerol 3-phosphate) by esterifying an acyl-group to the sn-2 position of the glycerol backbone. PA is then transferred to the inner mitochondrial membrane to continue cardiolipin synthesis. Fourth, magnesium-dependent phosphatidate cytidylyltransferase catalyzes the conversion of PA into CDP-diacylglycerol. Fifth, CDP-diacylglycerol--glycerol-3-phosphate 3-phosphatidyltransferase synthesizes phosphatidylglycerophosphate (PGP). Sixth, phosphatidylglycerophosphatase and protein-tyrosine phosphatase dephosphorylates PGP to form phosphatidylglycerol (PG). Last, cardiolipin synthase catalyzes the synthesis of cardiolipin by transferring a phosphatidyl group from a second CDP-diacylglycerol to PG. It requires a divalent metal cation cofactor.

Reactions among these elements:
1. Dihydroxyacetone phosphate + NADH => Glycerol 3-phosphate + NAD; catalyst: Glycerol-3-phosphate dehydrogenase [NAD(+)], cytoplasmic (Gpd1)
2. Eicosadienoyl-CoA + Glycerol 3-phosphate => Coenzyme A + LysoPA(20:2(11Z,14Z)/0:0); catalyst: Glycerol-3-phosphate acyltransferase (Gpam)

Proteins:
Glycerol-3-phosphate dehydrogenase [NAD(+)], cytoplasmic (Gpd1, P13707); Glycerol-3-phosphate dehydrogenase [NAD(+)], cytoplasmic (Gpd1, Q5DTS5); 1-Acyl-sn-glycerol-3-phosphate acyltransferase epsilon (Agpat5, Q9D1E8); 1-acyl-sn-glycerol-3-phosphate acyltransferase epsilon (Agpat5, Q8CGN6); Phosphatidate cytidylyltransferase 2 (Cds2, Q99L43); Phosphatidate cytidylyltransferase 2 (Cds2, Q6NSU1); CDP-diacylglycerol--glycerol-3-phosphate 3-phosphatidyltransferase, mitochondrial (Pgs1, Q8BHF7); CDP-diacylglycerol--glycerol-3-phosphate 3-phosphatidyltransferase, mitochondrial (Pgs1, Q8R4R7); Phosphatidylglycerophosphatase and protein-tyrosine phosphatase 1 (Ptpmt1, Q66GT5); Phosphatidylglycerophosphatase and protein-tyrosine phosphatase 1 (Ptpmt1, Q9D622); Glycerol-3-phosphate acyltransferase; Cardiolipin synthase

Genes in the diagram:
Gpam, Crls1

Metabolites:
CDP-DG(16:0/20:4(5Z,8Z,11Z,14Z)); Coenzyme A; Cytidine monophosphate; Cytidine triphosphate; Dihydroxyacetone phosphate; Eicosadienoyl-CoA; Glycerol 3-phosphate; Hydrogen Ion; LysoPA(20:2(11Z,14Z)/0:0); NAD; NADH; PA(20:2(11Z,14Z)/16:1(9Z)); Palmitoleyl-CoA; PG(16:0/16:0); Phosphate; Pyrophosphate; Water

References:
PMID 3027100, PMID 3755721, PMID 3015943, PMID 1721057, PMID 16682971, PMID 16141072